Pantothenate and CoA biosynthesis in Mycobacterium tuberculosis str. Beijing/NITR203
Subsystem of Path2Models BMID000000142540, a genome-scale metabolic model of Mycobacterium tuberculosis str. Beijing/NITR203. It holds 19 reactions and 19 genes.
The model assigns no subsystems; reactions are grouped by the KEGG pathway of their KEGG reaction, so a group may be only a fragment of its pathway. Arrows are two-way because the pipeline did not curate directions.

- H(+) + 2 pyruvate <=> CO(2) + 2-acetyllactate in the intracellular. pyruvate:pyruvate acetaldehydetransferase (decarboxylating) (EC 2.2.1.6, 4.1.3.18), encoded by J112_09720 or J112_16075 or J112_16080 or J112_18660. KEGG R00006, R00226.
- H(+) + 2-acetyllactate + NADPH <=> NADP(+) + 2,3-dihydroxy-3-methylbutanoate in the intracellular. 2,3-Dihydroxy-3-methylbutanoate:NADP+ oxidoreductase (isomerizing) (EC 1.1.1.86), encoded by J112_16070. KEGG R03051, R04439.
- 2,3-dihydroxy-3-methylbutanoate <=> H2O + 3-methyl-2-oxobutanoate in the intracellular. 2,3-Dihydroxy-3-methylbutanoate hydro-lyase (EC 4.2.1.9), encoded by J112_01045. KEGG R01209, R04441.
- 3-methyl-2-oxobutanoate + L-glutamate <=> L-valine zwitterion + 2-oxoglutarate in the intracellular. L-Valine:2-oxoglutarate aminotransferase (EC 2.6.1.42, 2.6.1.6), encoded by J112_11850 or J112_01815. KEGG R01214.
- (6R)-5,10-methylenetetrahydrofolate + H2O + 3-methyl-2-oxobutanoate <=> (6S)-5,6,7,8-tetrahydrofolate + 2-dehydropantoate in the intracellular. 5,10-Methylenetetrahydrofolate:3-methyl-2-oxobutanoate hydroxymethyltransferase (EC 2.1.2.11), encoded by J112_11935. KEGG R01226.
- H(+) + NADPH + 2-dehydropantoate <=> NADP(+) + (R)-pantoate in the intracellular. (R)-Pantoate:NADP+ 2-oxidoreductase (EC 1.1.1.169), encoded by J112_13805. KEGG R02472.
- H(+) + diphosphate(3-) + AMP + (R)-pantothenate <=> beta-alanine zwitterion + ATP + (R)-pantoate in the intracellular. (R)-Pantoate:beta-alanine ligase (AMP-forming) (EC 6.3.2.1), encoded by J112_19385. KEGG R02473.
- H(+) + L-aspartate(1-) <=> CO(2) + beta-alanine zwitterion in the intracellular. L-aspartate 1-carboxy-lyase (beta-alanine-forming) (EC 4.1.1.11, 4.1.1.15), encoded by J112_18480 or J112_19380. KEGG R00489.
- H2O + (R)-pantothenate <=> beta-alanine zwitterion + (R)-pantoate in the intracellular. Pantothenate amidohydrolase (EC 3.5.1.22), encoded by J112_19385. KEGG R02474.
- H(+) + N-[(R)-4-phosphonatopantothenoyl]-L-cysteinate <=> CO(2) + D-pantetheine 4'-phosphate in the intracellular. N-[(R)-4'-Phosphopantothenoyl]-L-cysteine carboxy-lyase (EC 4.1.1.36), encoded by J112_07495. KEGG R03269.
- H(+) + D-pantetheine 4'-phosphate + ADP <=> pantetheine + ATP in the intracellular. ATP:pantothenate 4'-phosphotransferase (EC 2.7.1.33, 2.7.1.34), encoded by J112_05900 or J112_19375. KEGG R02971.
- H(+) + ATP + D-pantetheine 4'-phosphate <=> diphosphate(3-) + 3'-dephospho-CoA(2-) in the intracellular. ATP:pantetheine-4'-phosphate adenylyltransferase (EC 2.7.7.3), encoded by J112_15875. KEGG R03035.
- H(+) + CoA + ADP <=> ATP + 3'-dephospho-CoA(2-) in the intracellular. ATP:dephospho-CoA 3'-phosphotransferase (EC 2.7.1.24), encoded by J112_08725. KEGG R00130.
- H2O + 3'-dephospho-CoA(2-) <=> 2 H(+) + AMP + D-pantetheine 4'-phosphate in the intracellular. Dephospho-CoA nucleotidohydrolase (EC 3.6.1.9), encoded by J112_15875. KEGG R03036.
- H(+) + diphosphate(3-) + AMP + N-[(R)-4-phosphonatopantothenoyl]-L-cysteinate <=> ATP + (R)-4'-phosphopantothenate + L-cysteine zwitterion in the intracellular. (R)-4'-Phosphopantothenate:L-cysteine ligase (EC 6.3.2.5), encoded by J112_07495. KEGG R04230.
- (R)-4'-phosphopantothenate + L-cysteine zwitterion + CTP(3-) <=> H(+) + diphosphate(3-) + CMP + N-[(R)-4-phosphonatopantothenoyl]-L-cysteinate in the intracellular. (R)-4'-Phosphopantothenate:L-cysteine ligase (EC 6.3.2.5), encoded by J112_07495. KEGG R04231.
- H(+) + N-[(R)-4-phosphonatopantothenoyl]-L-cysteinate + ADP <=> ATP + N-[(R)-pantothenoyl]-L-cysteinate in the intracellular. ATP:pantothenate 4'-phosphotransferase (EC 2.7.1.33), encoded by J112_05900 or J112_19375. KEGG R04391.
- H(+) + (R)-4'-phosphopantothenate + ADP <=> ATP + (R)-pantothenate in the intracellular. ATP:pantothenate 4'-phosphotransferase (EC 2.7.1.33), encoded by J112_05900 or J112_19375. KEGG R03018.
- CoA + apo-[acyl-carrier protein] <=> adenosine 3',5'-bisphosphate + holo-[acyl-carrier protein] in the intracellular. CoA:apo-[acyl-carrier-protein] pantetheinephosphotransferase (EC 2.7.8.-, 2.7.8.7), encoded by J112_13535. KEGG R01625.

Genes: J112_11850, J112_01815, J112_01045, J112_09720, J112_16075, J112_16080, J112_18660, J112_19385, J112_18480, J112_19380, J112_08725, J112_13535, J112_05900, J112_19375, J112_07495, J112_13805, J112_11935, J112_16070, J112_15875